One subsystem of Path2Models BMID000000141945, a genome-scale metabolic model of Waddlia chondrophila (strain ATCC VR-1470 / WSU 86-1044): 34 reactions and 41 genes.
The model assigns no subsystems; reactions are grouped by the KEGG pathway of their KEGG reaction, so a group may be only a fragment of its pathway. Arrows are two-way because the pipeline did not curate directions.

1. D-fructose-1,6-bisphosphate D-glyceraldehyde-3-phosphate-lyase (glycerone-phosphate-forming), EC 4.1.2.13
   D-fructofuranose 1,6-bisphosphate(4-) <-> D-glyceraldehyde 3-phosphate + glycerone phosphate  (intracellular)
   Genes: wcw_0650 or MetaCyc_GHGA_650_MONOMER

2. D-glyceraldehyde-3-phosphate:NAD+ oxidoreductase (phosphorylating), EC 1.2.1.12, 1.2.1.13, 1.2.1.59
   H(+) + NADH(2-) + 3-phosphonato-D-glyceroyl phosphate(4-) <-> D-glyceraldehyde 3-phosphate + NAD(+) + phosphate  (intracellular)
   Genes: wcw_1479 or MetaCyc_GHGA_1479_MONOMER

3. D-glyceraldehyde-3-phosphate aldose-ketose-isomerase, EC 5.3.1.1
   glycerone phosphate <-> D-glyceraldehyde 3-phosphate  (intracellular)
   Genes: wcw_1155 or MetaCyc_GHGA_1155_MONOMER

4. D-glyceraldehyde-3-phosphate:NADP+ oxidoreductase (phosphorylating), EC 1.2.1.13, 1.2.1.59
   H(+) + 3-phosphonato-D-glyceroyl phosphate(4-) + NADPH <-> NADP(+) + D-glyceraldehyde 3-phosphate + phosphate  (intracellular)
   Genes: wcw_1479

5. Ethanol:NADP+ oxidoreductase, EC 1.1.1.1, 1.1.1.184, 1.1.1.191, 1.1.1.2, 1.1.1.21, 1.1.1.215, 1.1.1.263, 1.1.1.265, 1.1.1.283, 1.1.1.71, 1.1.1.72, 1.1.1.79, 1.1.1.91
   H(+) + NADPH + acetaldehyde <-> ethanol + NADP(+)  (intracellular)
   Genes: MetaCyc_GHGA_514_MONOMER

6. enzyme N6-(dihydrolipoyl)lysine:NAD+ oxidoreductase, EC 1.8.1.4
   H(+) + NADH(2-) + Enzyme N6-(lipoyl)lysine <-> dihydrolipoylprotein + NAD(+)  (intracellular)
   Genes: wcw_0100 or wcw_0999 or wcw_0997 or wcw_0998 or wcw_0464 or wcw_0465 or wcw_0466 or wcw_1201 or wcw_1202 or wcw_1203

7. acetyl-CoA:enzyme N6-(dihydrolipoyl)lysine S-acetyltransferase, EC 2.3.1.12
   dihydrolipoylprotein + acetyl-CoA(4-) <-> CoA + [Dihydrolipoyllysine-residue acetyltransferase] S-acetyldihydrolipoyllysine  (intracellular)
   Genes: wcw_1201 or wcw_0100 or wcw_0999 or wcw_1202 or wcw_1203

8. R03270, EC 1.2.4.1
   H(+) + [Dihydrolipoyllysine-residue acetyltransferase] S-acetyldihydrolipoyllysine + Thiamine diphosphate <-> 2-Hydroxyethyl-ThPP + Enzyme N6-(lipoyl)lysine  (intracellular)
   Genes: wcw_1202 or wcw_1203 or wcw_0100 or wcw_0999 or wcw_1201

9. pyruvate:thiamin diphosphate acetaldehydetransferase (decarboxylating), EC 1.2.4.1, 2.2.1.6, 4.1.1.1
   H(+) + H(+) + pyruvate + Thiamine diphosphate <-> CO(2) + 2-Hydroxyethyl-ThPP  (intracellular)
   Genes: wcw_1202 or wcw_1203 or wcw_0100 or wcw_0999 or wcw_1201 or MetaCyc_GHGA_464_MONOMER or MetaCyc_GHGA_465_MONOMER or MetaCyc_GHGA_1202_MONOMER or MetaCyc_GHGA_1203_MONOMER

10. GTP:oxaloacetate carboxy-lyase (adding GTP;phosphoenolpyruvate-forming), EC 4.1.1.32
   H(+) + oxaloacetate + GTP <-> CO(2) + GDP(2-) + phosphoenolpyruvate  (intracellular)
   Genes: wcw_1593 or MetaCyc_GHGA_1593_MONOMER

11. ITP:oxaloacetate carboxy-lyase (adding ITP; phosphoenolpyruvate-forming), EC 4.1.1.32, 4.1.1.49
   H(+) + CO(2) + phosphoenolpyruvate + IDP <-> ITP(3-) + oxaloacetate  (intracellular)
   Genes: wcw_1593

12. ATP:oxaloacetate carboxy-lyase (transphosphorylating;phosphoenolpyruvate-forming), EC 4.1.1.49
   CO(2) + ADP + phosphoenolpyruvate <-> ATP + oxaloacetate  (intracellular)
   Genes: wcw_1593

13. pyruvate:ferredoxin 2-oxidoreductase (CoA-acetylating), EC 1.2.7.-, 1.2.7.1
   H(+) + CO(2) + reduced ferredoxin + acetyl-CoA(4-) <-> CoA + oxidized ferredoxin + pyruvate  (intracellular)
   Genes: wcw_0100 or wcw_0999 or wcw_1201 or wcw_1202 or wcw_1203

14. ATP:pyruvate 2-O-phosphotransferase, EC 2.7.1.40
   pyruvate + ATP <-> H(+) + ADP + phosphoenolpyruvate  (intracellular)
   Genes: wcw_1283 or wcw_1543 or wcw_1545 or MetaCyc_GHGA_1283_MONOMER

15. 2-phospho-D-glycerate hydro-lyase (phosphoenolpyruvate-forming), EC 4.2.1.11
   H2O + phosphoenolpyruvate <-> 2-phospho-D-glycerate  (intracellular)
   Genes: wcw_1862 or MetaCyc_GHGA_1862_MONOMER

16. 2-Phospho-D-glycerate 2,3-phosphomutase, EC 5.4.2.1, 5.4.2.4
   3-phospho-D-glycerate <-> 2-phospho-D-glycerate  (intracellular)
   Genes: wcw_0297 or MetaCyc_GHGA_297_MONOMER

17. (S)-Lactate:NAD+ oxidoreductase, EC 1.1.1.27
   H(+) + NADH(2-) + pyruvate <-> (S)-lactate + NAD(+)  (intracellular)

18. ATP:3-phospho-D-glycerate 1-phosphotransferase, EC 2.7.2.3
   3-phosphonato-D-glyceroyl phosphate(4-) + ADP <-> 3-phospho-D-glycerate + ATP  (intracellular)
   Genes: wcw_1700 or MetaCyc_GHGA_1700_MONOMER

19. D-Fructose-1,6-bisphosphate 1-phosphohydrolase, EC 3.1.3.11
   H2O + D-fructofuranose 1,6-bisphosphate(4-) <-> beta-D-fructofuranose 6-phosphate(2-) + phosphate  (intracellular)

20. alpha-D-Glucose 6-phosphate ketol-isomerase, EC 5.3.1.9
   beta-D-fructofuranose 6-phosphate(2-) <-> alpha-D-glucose 6-phosphate(2-)  (intracellular)
   Genes: wcw_0726 or MetaCyc_GHGA_726_MONOMER

21. alpha-D-Glucose 6-phosphate ketol-isomerase, EC 5.1.3.15, 5.3.1.9
   alpha-D-glucose 6-phosphate(2-) <-> beta-D-glucose 6-phosphate(2-)  (intracellular)
   Genes: wcw_0726

22. D-glucose-6-phosphate aldose-ketose-isomerase, EC 5.3.1.9
   beta-D-fructofuranose 6-phosphate(2-) <-> beta-D-glucose 6-phosphate(2-)  (intracellular)
   Genes: wcw_0726 or MetaCyc_GHGA_726_MONOMER

23. ATP:beta-D-glucose 6-phosphotransferase, EC 2.7.1.1, 2.7.1.2
   H(+) + beta-D-glucose 6-phosphate(2-) + ADP <-> beta-D-glucose + ATP  (intracellular)
   Genes: wcw_0762 or MetaCyc_GHGA_762_MONOMER

24. Polyphosphate:D-glucose 6-phosphotransferase, EC 2.7.1.63
   beta-D-glucose + an oligophosphate <-> an oligophosphate + beta-D-glucose 6-phosphate(2-)  (intracellular)
   Genes: wcw_0762

25. Polyphosphate:D-glucose 6-phosphotransferase, EC 2.7.1.63
   an oligophosphate + alpha-D-glucose <-> an oligophosphate + alpha-D-glucose 6-phosphate(2-)  (intracellular)
   Genes: wcw_0762

26. ATP:alpha-D-glucose 6-phosphotransferase, EC 2.7.1.1, 2.7.1.2
   H(+) + alpha-D-glucose 6-phosphate(2-) + ADP <-> ATP + alpha-D-glucose  (intracellular)
   Genes: wcw_0762

27. alpha-D-Glucose 6-phosphate phosphohydrolase, EC 3.1.3.9
   H2O + alpha-D-glucose 6-phosphate(2-) <-> phosphate + alpha-D-glucose  (intracellular)
   Genes: wcw_0762

28. ADP:D-glucose 6-phosphotransferase, EC 2.7.1.147
   H(+) + AMP + alpha-D-glucose 6-phosphate(2-) <-> ADP + alpha-D-glucose  (intracellular)
   Genes: wcw_0762

29. D-glucose 1-epimerase, EC 5.1.3.3
   beta-D-glucose <-> alpha-D-glucose  (intracellular)

30. alpha-D-Glucose 1-phosphate 1,6-phosphomutase, EC 5.4.2.10, 5.4.2.2, 5.4.2.5, 5.4.2.6, 5.4.2.8
   alpha-D-glucose 6-phosphate(2-) <-> alpha-D-glucose 1-phosphate(2-)  (intracellular)
   Genes: MetaCyc_GHGA_1408_MONOMER

31. ADP:D-glucose 6-phosphotransferase, EC 2.7.1.147
   H(+) + AMP + beta-D-glucose 6-phosphate(2-) <-> beta-D-glucose + ADP  (intracellular)
   Genes: wcw_0762

32. ATP:D-fructose-6-phosphate 1-phosphotransferase, EC 2.7.1.11
   H(+) + D-fructofuranose 1,6-bisphosphate(4-) + ADP <-> ATP + beta-D-fructofuranose 6-phosphate(2-)  (intracellular)
   Genes: MetaCyc_GHGA_1081_MONOMER

33. Acetate:CoA ligase (AMP-forming), EC 6.2.1.1
   diphosphate(3-) + AMP + acetyl-CoA(4-) <-> CoA + acetate + ATP  (intracellular)
   Genes: wcw_1064 or MetaCyc_GHGA_1064_MONOMER

34. Acetate:CoA ligase (ADP-forming), EC 6.2.1.13
   CoA + acetate + ATP <-> acetyl-CoA(4-) + ADP + phosphate  (intracellular)
   Genes: wcw_1064

Genes: wcw_0650, MetaCyc_GHGA_650_MONOMER, wcw_1202, wcw_1203, wcw_0100, wcw_0999, wcw_1201, MetaCyc_GHGA_464_MONOMER, MetaCyc_GHGA_465_MONOMER, MetaCyc_GHGA_1202_MONOMER, MetaCyc_GHGA_1203_MONOMER, wcw_1283, wcw_1543, wcw_1545, MetaCyc_GHGA_1283_MONOMER, wcw_1862, MetaCyc_GHGA_1862_MONOMER, wcw_0297, MetaCyc_GHGA_297_MONOMER, wcw_1479, MetaCyc_GHGA_1479_MONOMER, wcw_1155, MetaCyc_GHGA_1155_MONOMER, wcw_0726, MetaCyc_GHGA_726_MONOMER, wcw_0762, MetaCyc_GHGA_762_MONOMER, wcw_0997, wcw_0998, wcw_0464, wcw_0465, wcw_0466, wcw_1700, MetaCyc_GHGA_1700_MONOMER, wcw_1593, MetaCyc_GHGA_1593_MONOMER, wcw_1064, MetaCyc_GHGA_1064_MONOMER, MetaCyc_GHGA_1408_MONOMER, MetaCyc_GHGA_514_MONOMER, MetaCyc_GHGA_1081_MONOMER

Subsystem: Glycolysis / Gluconeogenesis